One subsystem of Saccharomyces_cerevisiae_(baker's_yeast)_SEED_model (yw595/SEED), a genome-scale metabolic model of Saccharomyces cerevisiae: 11 reactions and 9 genes.
The model file names no subsystems; reactions are grouped by the subsystem or pathway that their identifiers have in BiGG, VMH, KEGG or MetaCyc, so a group may be only a fragment of its pathway.

1. (S)-Malate hydro-lyase, EC 4.2.1.2
   L-Malate ⇌ H2O + Fumarate  (cytosol)
   Genes: FUM1

2. (S)-Malate hydro-lyase, EC 4.2.1.2
   L-Malate ⇌ H2O + Fumarate  (cytosol)
   Genes: FUM1

3. Isocitrate:NAD+ oxidoreductase (decarboxylating), EC 1.1.1.41
   NAD + Isocitrate → NADH + CO2 + 2-Oxoglutarate  (cytosol)
   Genes: IDH2 and IDH1

4. (S)-malate:NAD+ oxidoreductase, EC 1.1.1.299, 1.1.1.37
   NAD + L-Malate ⇌ NADH + Oxaloacetate + H+  (cytosol)
   Genes: MDH2

5. Citrate oxaloacetate-lyase ((pro-3S)-CH2COO- -> acetyl-CoA), EC 2.3.3.3
   H2O + Acetyl-CoA + Oxaloacetate → CoA + H+ + Citrate  (cytosol)
   Genes: CIT3

6. Citrate oxaloacetate-lyase ((pro-3S)-CH2COO- -> acetyl-CoA), EC 2.3.3.3
   H2O + Acetyl-CoA + Oxaloacetate → CoA + H+ + Citrate  (cytosol)
   Genes: CIT3

7. (S)-malate:NAD+ oxidoreductase, EC 1.1.1.299, 1.1.1.37
   NAD + L-Malate ⇌ NADH + Oxaloacetate + H+  (cytosol)
   Genes: MDH2

8. (S)-malate:NAD+ oxidoreductase, EC 1.1.1.299, 1.1.1.37
   NAD + L-Malate ⇌ NADH + Oxaloacetate + H+  (cytosol)
   Genes: MDH2

9. Pyruvate:carbon-dioxide ligase (ADP-forming), EC 6.4.1.1
   ATP + Pyruvate + H2CO3 ⇌ ADP + Phosphate + Oxaloacetate + H+  (cytosol)
   Genes: PYC1

10. Succinate:CoA ligase (ADP-forming), EC 6.2.1.5
   ATP + CoA + Succinate ⇌ ADP + Phosphate + Succinyl-CoA  (cytosol)
   Genes: LSC2 and LSC1

11. succinyl-CoA:enzyme N6-(dihydrolipoyl)lysine S-succinyltransferase, EC 2.3.1.61
   Succinyl-CoA + Dihydrolipoamide ⇌ CoA + S-Succinyldihydrolipoamide  (cytosol)
   Genes: KGD1

Genes: KGD1, CIT3, FUM1, IDH2, IDH1, MDH2, PYC1, LSC2, LSC1

Subsystem: Citrate cycle (TCA cycle)